Fatty acid biosynthesis in Ligilactobacillus salivarius
Subsystem of Lactobacillus salivarius strain KLA004 (Tjmoutinho/Lactobacillus), a genome-scale metabolic model of Ligilactobacillus salivarius. It holds 18 reactions and 5 genes.
The model file names no subsystems; reactions are grouped by the subsystem or pathway that their identifiers have in BiGG, VMH, KEGG or MetaCyc, so a group may be only a fragment of its pathway.

1. Dodecanoyl-[acyl-carrier protein]:malonyl-CoA C-acyltransferase(decarboxylating, oxoacyl- and enoyl-reducing), EC 1.3.1.9, 2.3.1.86
   NADH + 2 H+ + (2E)-Dodecenoyl-[acp] → NAD + Dodecanoyl-ACP  (cytosol)
   Genes: 1624__SBML_DOTUSBML_DOT__peg_._1077

2. dodecanoyl-[acyl-carrier-protein]:malonyl-[acyl-carrier-protein] C-acyltransferase (decarboxylating), EC 2.3.1.179, 2.3.1.180, 2.3.1.41
   Dodecanoyl-ACP + Malonyl-acyl-carrierprotein- → CO2 + 3-oxotetradecanoyl-acp + ACP  (cytosol)
   Genes: (1624__SBML_DOTUSBML_DOT__peg_._1087 or 1624__SBML_DOTUSBML_DOT__peg_._1716) and 1624__SBML_DOTUSBML_DOT__peg_._1083

3. [Acyl-carrier-protein] acetyltransferase
   CoA + H+ + hexadecanoyl-acp ⇌ Palmitoyl-CoA + ACP  (cytosol)
   Genes: 1624__SBML_DOTUSBML_DOT__peg_._1085

4. Malonyl-CoA:[acyl-carrier-protein] S-malonyltransferase, EC 2.3.1.39, 2.3.1.85, 2.3.1.86
   H+ + Malonyl-CoA + ACP ⇌ CoA + Malonyl-acyl-carrierprotein-  (cytosol)
   Genes: 1624__SBML_DOTUSBML_DOT__peg_._1085

5. butyryl-[acyl-carrier protein]:malonyl-[acyl-carrier-protein] C-acyltransferase (decarboxylating), EC 2.3.1.179, 2.3.1.180, 2.3.1.41
   Butyryl-ACP + Malonyl-acyl-carrierprotein- → CO2 + 3-Oxohexanoyl-[acp] + ACP  (cytosol)
   Genes: (1624__SBML_DOTUSBML_DOT__peg_._1087 or 1624__SBML_DOTUSBML_DOT__peg_._1716) and 1624__SBML_DOTUSBML_DOT__peg_._1083

6. acetyl-CoA:[acyl-carrier-protein] S-acetyltransferase, EC 2.3.1.179, 2.3.1.180, 2.3.1.38
   Acetyl-CoA + ACP ⇌ CoA + Acetyl-ACP  (cytosol)
   Genes: (1624__SBML_DOTUSBML_DOT__peg_._1087 or 1624__SBML_DOTUSBML_DOT__peg_._1716) and 1624__SBML_DOTUSBML_DOT__peg_._1083

7. Acyl-[acyl-carrier-protein]:malonyl-[acyl-carrier-protein] C-acyltransferase (decarboxylating), EC 2.3.1.179, 2.3.1.180, 2.3.1.41
   Malonyl-acyl-carrierprotein- + Acetyl-ACP → CO2 + Acetoacetyl-ACP + ACP  (cytosol)
   Genes: (1624__SBML_DOTUSBML_DOT__peg_._1087 or 1624__SBML_DOTUSBML_DOT__peg_._1716) and 1624__SBML_DOTUSBML_DOT__peg_._1083

8. hexanoyl-[acyl-carrier protein]:malonyl-[acyl-carrier-protein] C-acyltransferase (decarboxylating), EC 2.3.1.179, 2.3.1.180, 2.3.1.41
   H+ + Hexanoyl-ACP + Malonyl-acyl-carrierprotein- → CO2 + 3-oxooctanoyl-acp + ACP  (cytosol)
   Genes: (1624__SBML_DOTUSBML_DOT__peg_._1087 or 1624__SBML_DOTUSBML_DOT__peg_._1716) and 1624__SBML_DOTUSBML_DOT__peg_._1083

9. Decanoyl-[acyl-carrier protein]:malonyl-[acyl-carrier-protein] C-acyltransferase (decarboxylating), EC 2.3.1.179, 2.3.1.180, 2.3.1.41
   Decanoyl-ACP + Malonyl-acyl-carrierprotein- → CO2 + 3-oxododecanoyl-acp + ACP  (cytosol)
   Genes: (1624__SBML_DOTUSBML_DOT__peg_._1087 or 1624__SBML_DOTUSBML_DOT__peg_._1716) and 1624__SBML_DOTUSBML_DOT__peg_._1083

10. Tetradecanoyl-[acyl-carrier protein]:malonyl-[acyl-carrier-protein] C-acyltransferase (decarboxylating), EC 2.3.1.179, 2.3.1.180, 2.3.1.41
   Myristoyl-ACP + Malonyl-acyl-carrierprotein- → CO2 + 3-oxohexadecanoyl-acp + ACP  (cytosol)
   Genes: (1624__SBML_DOTUSBML_DOT__peg_._1087 or 1624__SBML_DOTUSBML_DOT__peg_._1716) and 1624__SBML_DOTUSBML_DOT__peg_._1083

11. Octanoyl-[acyl-carrier protein]:malonyl-[acyl-carrier-protein] C-acyltransferase (decarboxylating), EC 2.3.1.179, 2.3.1.180, 2.3.1.41
   Octanoyl-ACP + Malonyl-acyl-carrierprotein- → CO2 + 3-oxodecanoyl-acp + ACP  (cytosol)
   Genes: (1624__SBML_DOTUSBML_DOT__peg_._1087 or 1624__SBML_DOTUSBML_DOT__peg_._1716) and 1624__SBML_DOTUSBML_DOT__peg_._1083

12. Decanoyl-[acyl-carrier protein]:malonyl-CoA C-acyltransferase(decarboxylating, oxoacyl- and enoyl-reducing), EC 1.3.1.9, 2.3.1.86
   NADH + 2 H+ + (2E)-Decenoyl-[acp] → NAD + Decanoyl-ACP  (cytosol)
   Genes: 1624__SBML_DOTUSBML_DOT__peg_._1077

13. Butyryl-[acyl-carrier protein]:malonyl-CoA C-acyltransferase(decarboxylating, oxoacyl- and enoyl-reducing), EC 1.3.1.9, 2.3.1.86
   NADH + 2 H+ + But-2-enoyl-[acyl-carrier protein] → NAD + Butyryl-ACP  (cytosol)
   Genes: 1624__SBML_DOTUSBML_DOT__peg_._1077

14. rxn07579, EC 1.3.1.-, 1.3.1.9
   NADH + H+ + (2E)-Octadecenoyl-[acp] ⇌ NAD + Stearoyl-[acyl-carrier protein]  (cytosol)
   Genes: 1624__SBML_DOTUSBML_DOT__peg_._1077

15. Octanoyl-[acyl-carrier protein]:malonyl-CoA C-acyltransferase(decarboxylating, oxoacyl- and enoyl-reducing), EC 1.3.1.9, 2.3.1.86
   NADH + H+ + (2E)-Octenoyl-[acp] → NAD + Octanoyl-ACP  (cytosol)
   Genes: 1624__SBML_DOTUSBML_DOT__peg_._1077

16. Hexadecanoyl-[acyl-carrier protein]:malonyl-CoA C-acyltransferase(decarboxylating, oxoacyl- and enoyl-reducing), EC 1.3.1.9, 2.3.1.86
   NADH + H+ + (2E)-Hexadecenoyl-[acp] → NAD + hexadecanoyl-acp  (cytosol)
   Genes: 1624__SBML_DOTUSBML_DOT__peg_._1077

17. Tetradecanoyl-[acyl-carrier protein]:malonyl-CoA C-acyltransferase(decarboxylating, oxoacyl- and enoyl-reducing), EC 1.3.1.9, 2.3.1.86
   NADH + 2 H+ + (2E)-Tetradecenoyl-[acp] → NAD + Myristoyl-ACP  (cytosol)
   Genes: 1624__SBML_DOTUSBML_DOT__peg_._1077

18. Hexanoyl-[acyl-carrier protein]:malonyl-CoA C-acyltransferase(decarboxylating, oxoacyl- and enoyl-reducing), EC 1.3.1.9, 2.3.1.86
   NADH + H+ + (2E)-Hexenoyl-[acp] → NAD + Hexanoyl-ACP  (cytosol)
   Genes: 1624__SBML_DOTUSBML_DOT__peg_._1077

Genes: 1624__SBML_DOTUSBML_DOT__peg_._1087, 1624__SBML_DOTUSBML_DOT__peg_._1716, 1624__SBML_DOTUSBML_DOT__peg_._1083, 1624__SBML_DOTUSBML_DOT__peg_._1077, 1624__SBML_DOTUSBML_DOT__peg_._1085